unknown_taxon_SEED_model (freiburgermsu/CommScores): Streptomycin biosynthesis
Organism: an organism or community that the file does not name
7 reactions and 22 genes.
The model file names no subsystems; reactions are grouped by the subsystem or pathway that their identifiers have in BiGG, VMH, KEGG or MetaCyc, so a group may be only a fragment of its pathway.

1. dTTP:alpha-D-glucose-1-phosphate thymidylyltransferase, EC 2.7.7.24
   Glucose-1-phosphate + TTP -> PPi + dTDPglucose  (cytosol)
   Genes: PAr_S19_assembly.RAST.CDS.3400 or PAr_S19_assembly.RAST.CDS.3400_mRNA

2. dTDPglucose 4,6-hydro-lyase, EC 4.2.1.46
   dTDPglucose -> H2O + dTDP-4-oxo-6-deoxy-D-glucose  (cytosol)
   Genes: PAr_S19_assembly.RAST.CDS.3398 or PAr_S19_assembly.RAST.CDS.3398_mRNA

3. dTDP-4-dehydro-6-deoxy-D-glucose 3,5-epimerase, EC 5.1.3.13
   dTDP-4-oxo-6-deoxy-D-glucose <-> dTDP-4-oxo-L-rhamnose  (cytosol)
   Genes: PAr_S19_assembly.RAST.CDS.2901 or PAr_S19_assembly.RAST.CDS.2901_mRNA or PAr_S19_assembly.RAST.CDS.95 or PAr_S19_assembly.RAST.CDS.95_mRNA

4. dTDP-6-deoxy-L-mannose:NADP+ 4-oxidoreductase, EC 1.1.1.133
   NADP + dTDP-rhamnose <-> NADPH + H+ + dTDP-4-oxo-L-rhamnose  (cytosol)
   Genes: PAr_S19_assembly.RAST.CDS.3399 or PAr_S19_assembly.RAST.CDS.3399_mRNA or PAr_S19_assembly.RAST.CDS.4004 or PAr_S19_assembly.RAST.CDS.4004_mRNA

5. 1D myo Inositol 3 phosphate phosphohydrolase, EC 3.1.3.25
   H2O + Inositol 3-phosphate -> Phosphate + L-Inositol  (cytosol)
   Genes: PAr_S19_assembly.RAST.CDS.4579 or PAr_S19_assembly.RAST.CDS.4579_mRNA

6. myo-Inositol:NAD+ 2-oxidoreductase, EC 1.1.1.18
   NAD + L-Inositol <-> NADH + H+ + 2-Inosose  (cytosol)
   Genes: (PAr_S19_assembly.RAST.CDS.2150 or PAr_S19_assembly.RAST.CDS.2150_mRNA or PAr_S19_assembly.RAST.CDS.2335 or PAr_S19_assembly.RAST.CDS.2335_mRNA) or (PAr_S19_assembly.RAST.CDS.2336 or PAr_S19_assembly.RAST.CDS.2336_mRNA)

7. ATP:D-glucose 6-phosphotransferase, EC 2.7.1.1, 2.7.1.2
   ATP + D-Glucose <-> ADP + H+ + D-glucose-6-phosphate  (cytosol)
   Genes: PAr_S19_assembly.RAST.CDS.2568 or PAr_S19_assembly.RAST.CDS.2568_mRNA